Pathway: Degradation of flavonoids - Bacteroides fragilis NCTC 9343
KEGG pathway bfs00946
Organism: Bacteroides fragilis NCTC 9343 (Prokaryotes > Bacteria > Bacteroidota > Bacteroides)
Derived from the reference map by orthology, which does not show that the pathway is active here.
Class: Metabolism > Biosynthesis of other secondary metabolites

Reactions
* Daidzin => Daidzein. Daidzin + H2O <=> Daidzein + beta-D-Glucose (R13051, EC 3.2.1.21). Catalysed by beta-glucosidase: BF9343_0731, BF9343_0331, bglX (BF9343_4062), BF9343_0723, BF9343_2813, BF9343_0274, BF9343_0822, BF9343_2818.
* Genistin => Genistein. Genistin + H2O <=> Genistein + beta-D-Glucose (R13052, EC 3.2.1.21). Catalysed by beta-glucosidase: BF9343_0731, BF9343_0331, bglX, BF9343_0723, BF9343_2813, BF9343_0274, BF9343_0822, BF9343_2818.
* Rutin => Isoquercitrin. Rutin + H2O <=> Isoquercitrin + beta-L-Rhamnose (R13063, EC 3.2.1.40). Catalysed by alpha-L-rhamnosidase: BF9343_0522, BF9343_0310.
* Isoquercitrin => Quercetin. Isoquercitrin + H2O <=> Quercetin + beta-D-Glucose (R13065, EC 3.2.1.21). Catalysed by beta-glucosidase: BF9343_0731, BF9343_0331, bglX, BF9343_0723, BF9343_2813, BF9343_0274, BF9343_0822, BF9343_2818.
* Naringin => Naringenin 7-O-beta-D-glucoside. Naringin + H2O <=> Naringenin 7-O-beta-D-glucoside + beta-L-Rhamnose (R13064, EC 3.2.1.40). Catalysed by alpha-L-rhamnosidase: BF9343_0522, BF9343_0310.
* Naringenin 7-O-beta-D-glucoside => Naringenin. Naringenin 7-O-beta-D-glucoside + H2O <=> Naringenin + beta-D-Glucose (R13081, EC 3.2.1.21). Catalysed by beta-glucosidase: BF9343_0731, BF9343_0331, bglX, BF9343_0723, BF9343_2813, BF9343_0274, BF9343_0822, BF9343_2818.
